Cholesterol metabolism in Bifidobacterium animalis subsp lactis B420
Subsystem of AGORA2 Bifidobacterium animalis subsp lactis B420, a genome-scale metabolic model of Bifidobacterium animalis subsp lactis B420, version 2.01. It holds 3 reactions and 1 gene.

- Dimethylallyl diphosphate + Isopentenyl diphosphate → Geranyl diphosphate + Diphosphate in the cytosol. Dimethylallyltranstransferase (EC 2.5.1.1), encoded by unknown genes and W7Y_RS05480.
- Geranyl diphosphate + Isopentenyl diphosphate → Farnesyl diphosphate + Diphosphate in the cytosol. Geranyltranstransferase (EC 2.5.1.10), encoded by W7Y_RS05480 and unknown genes.
- Farnesyl diphosphate + Isopentenyl diphosphate → 2-trans,6-trans,10-trans-geranylgeranyl diphosphate(3-) + Diphosphate in the cytosol. Farnesyltranstransferase (EC 2.5.1.29), encoded by W7Y_RS05480.